TBepi2754_SEED_model (joshamilton/Hamilton_acI_2017): Arginine and proline metabolism
Organism: an organism or community that the file does not name
14 reactions and 15 genes.
The model file names no subsystems; reactions are grouped by the subsystem or pathway that their identifiers have in BiGG, VMH, KEGG or MetaCyc, so a group may be only a fragment of its pathway.

- L-Proline + NAD <=> H+ + NADH + 1-Pyrroline-5-carboxylate in the cytosol_0. L-Proline:NAD+ 5-oxidoreductase (EC 1.5.1.2), encoded by TBepi2754_CDS_2051.
- FAD + L-Proline <=> FADH2 + 1-Pyrroline-5-carboxylate in the cytosol_0. Proline dehydrogenase (EC 1.5.99.8), encoded by TBepi2754_CDS_1566.
- NADP + L-Proline <=> H+ + 1-Pyrroline-5-carboxylate + NADPH in the cytosol_0. L-Proline:NADP+ 5-oxidoreductase (EC 1.5.1.2), encoded by TBepi2754_CDS_2051.
- 2-Oxoglutarate + N-Acetylornithine <=> 2-Acetamido-5-oxopentanoate + L-Glutamate in the cytosol_0. N2-Acetyl-L-ornithine:2-oxoglutarate aminotransferase (EC 2.6.1.11), encoded by TBepi2754_CDS_1913.
- H+ + ATP + L-Glutamate <=> L-Glutamyl 5-phosphate + ADP in the cytosol_0. ATP:L-glutamate 5-phosphotransferase (EC 2.7.2.11), encoded by TBepi2754_CDS_1416.
- L-Glutamate5-semialdehyde + H2O + NAD => 2 H+ + NADH + L-Glutamate in the cytosol_0. L-Glutamate 5-semialdehyde:NAD+ oxidoreductase (EC 1.5.1.12), encoded by TBepi2754_CDS_1566.
- 4-Aminobutanal + NADP + H2O => 2 H+ + GABA + NADPH in the cytosol_0. 4-Aminobutyraldehyde:NAD+ oxidoreductase (EC 1.2.1.3), encoded by TBepi2754_CDS_1951 or TBepi2754_CDS_1900 or TBepi2754_CDS_1952 or TBepi2754_CDS_2226.
- 4-Aminobutanal + H2O + NAD => 2 H+ + NADH + GABA in the cytosol_0. 4-aminobutanal:NAD+ 1-oxidoreductase (EC 1.2.1.3), encoded by TBepi2754_CDS_2379 or (TBepi2754_CDS_1951 or TBepi2754_CDS_1900 or TBepi2754_CDS_1952 or TBepi2754_CDS_2226).
- Ornithine + Carbamoylphosphate => 2 H+ + Phosphate + Citrulline in the cytosol_0. Carbamoyl-phosphate:L-ornithine carbamoyltransferase (EC 2.1.3.3), encoded by TBepi2754_CDS_2158.
- H+ + ATP + N-Acetyl-L-glutamate <=> n-acetylglutamyl-phosphate + ADP in the cytosol_0. ATP:N-acetyl-L-glutamate 5-phosphotransferase (EC 2.7.2.8), encoded by TBepi2754_CDS_1914.
- n-acetylglutamyl-phosphate + NADPH => NADP + 2-Acetamido-5-oxopentanoate + Phosphate in the cytosol_0. N-Acetyl-L-glutamate-5-semialdehyde:NADP+ 5-oxidoreductase (EC 1.2.1.38), encoded by TBepi2754_CDS_1915.
- FAD + trans-4-Hydroxy-L-proline <=> 3-Hydroxy-L-1-pyrroline-5-carboxylate + FADH2 in the cytosol_0. trans-4-Hydroxy-L-proline:NAD+ oxidoreductase (EC 1.5.99.8), encoded by TBepi2754_CDS_1566.
- H2O + Agmatine => Putrescine + Urea in the cytosol_0. Agmatine amidinohydrolase (EC 3.5.3.11), encoded by TBepi2754_CDS_2603 or TBepi2754_CDS_1995 or TBepi2754_CDS_842.
- L-Glutamate5-semialdehyde => H+ + H2O + 1-Pyrroline-5-carboxylate in the cytosol_0. L-glutamate 5-semialdehyde dehydratase (spontaneous), encoded by unknown gene.

Genes: TBepi2754_CDS_2051, TBepi2754_CDS_1913, TBepi2754_CDS_1566, TBepi2754_CDS_1416, TBepi2754_CDS_1951, TBepi2754_CDS_1900, TBepi2754_CDS_1952, TBepi2754_CDS_2226, TBepi2754_CDS_1915, TBepi2754_CDS_2379, TBepi2754_CDS_2158, TBepi2754_CDS_1914, TBepi2754_CDS_2603, TBepi2754_CDS_1995, TBepi2754_CDS_842